One subsystem of GCA_025147485.1 (dienerlab/2026_strain_course), a genome-scale metabolic model of an organism or community that the file does not name: 4 reactions and 1 gene.

reaction | equation | compartment | EC | gene rule | PMID
myristate-[acyl-carrier-protein] ligase | ATP + ACP + Myristic acid -> H+ + AMP + PPi + Myristoyl-ACP | cytosol | 6.2.1.20 | CP102263_1_597 | -
laurate-[acyl-carrier-protein] ligase | ATP + ACP + ddca -> H+ + AMP + PPi + Dodecanoyl-ACP | cytosol | 6.2.1.20 | CP102263_1_597 | -
acyl-[acyl-carrier-protein] synthetase  (n-C10:0) | ATP + ACP + Decanoate -> H+ + AMP + PPi + Decanoyl-ACP | cytosol | 6.2.1.20 | CP102263_1_597 | -
acyl-[acyl-carrier-protein] synthetase  (n-C8:0) | ATP + ACP + octanoate -> H+ + AMP + PPi + Octanoyl-ACP | cytosol | 6.2.1.20 | CP102263_1_597 | -

Subsystem: alkane biosynthesis I